One subsystem of AGORA 1.03 Prevotella timonensis CRIS 5C-B1, a genome-scale metabolic model of Prevotella timonensis CRIS 5C-B1: 5 reactions and 5 genes.

1. Histidase
   L-histidine => Ammonium + Urocanate  (cytosol)
   Genes: g.2933.peg.1919

2. Urocanase, EC 4.2.1.49
   H2O + Urocanate => 4-Imidazolone-5-propanoate  (cytosol)
   Genes: g.2933.peg.1801

3. Imidazolonepropionase, EC 3.5.2, 3.5.2.7
   4-Imidazolone-5-propanoate + H2O => N-Formimidoyl-L-glutamate + H+  (cytosol)
   Genes: g.2933.peg.1151

4. formimidoylglutamase, EC 3.5.3.8
   N-Formimidoyl-L-glutamate + H2O + H+ => Formamide + L-glutamate(1-)  (cytosol)
   Genes: g.2933.peg.1975

5. Histidinol-phosphate aminotransferase (EC 2.6.1.9)
   2-Oxoglutarate + L-Histidinol phosphate <=> L-glutamate(1-) + 3-(Imidazol-4-yl)-2-oxopropyl phosphate  (cytosol)
   Genes: 679189.3.peg.361

Subsystem: Histidine metabolism